Phenylpropanoid biosynthesis in an organism or community that the file does not name
Subsystem of S67_minglc_871_04-11-2021 (andreas-wagner-uzh/community-assembly-2022), a genome-scale metabolic model of an organism or community that the file does not name. It holds 5 reactions.
The model file names no subsystems; reactions are grouped by the subsystem or pathway that their identifiers have in BiGG, VMH, KEGG or MetaCyc, so a group may be only a fragment of its pathway.

1. sinapoyl aldehyde:NADP oxidoreductase (R07442)
   H2O + NADP + Sinapaldehyde => NADPH + H+ + Sinapate  (cytosol)

2. Caffeoyl-CoA:quinate O-(hydroxycinnamoyl)transferase (R01945)
   quin + Caffeoyl-CoA <=> CoA + Chlorogenate  (cytosol)

3. trans-5-O-(4-coumaroyl)-D-shikimate,NADPH:oxygen oxidoreductase (R06582)
   NADPH + O2 + H+ + 4-Coumaroylshikimate => H2O + NADP + 5-O-Caffeoylshikimic acid  (cytosol)

4. Coniferyl aldehyde:NADP oxidoreductase (R05701)
   H2O + NADP + Ferulaldehyde => NADPH + H+ + Ferulate  (cytosol)

5. Ferulate:CoA ligase (AMP-forming) (R02194)
   ATP + CoA + Ferulate => PPi + AMP + Feruloyl-CoA  (cytosol)